Exchange and demand reactions in Phocaeicola coprocola DSM 17136
Subsystem of . (ModelSEED/MicrobiomeNotebooks), a genome-scale metabolic model of Phocaeicola coprocola DSM 17136. It holds 96 reactions.

Boundary reactions, extracellular, both ways: methylmenaquinone 7; Phosphate; Formate; Gly-Cys; H2; Fe-enterochlin; Mg; Ala-His; D-Lactate; Calomide; XAN; methymenaquinol 7; Cu2+; Sulfate; Ethanol; O2; met-L-ala-L; L-Lysine; PPi; K+; D-Glucose; Melibiose; Spermidine; Gly-Met; Guanosine; Adenosine; L-Alanine; Gly-Tyr; Deoxyinosine; ala-L-asp-L; Fe2+; Phosphonate; fe3; Mn2+; gly-asn-L; Xylose; Ala-Gln; Pyruvate; D-Alanine; Gly-Leu; L-alanylglycine; Cytidine; (R)-1,2-Propanediol; Pb; L-Fucose; Inosine; Cd2+; gly-asp-L; Enterobactin; Thymidine; Zn2+; n-Butanol; Hg2+; Cl-; gly-pro-L; Acetate; CO2; H2S; ala-L-Thr-L; Gly-Phe; Deoxyuridine; Adenine; Galactose; Oxalate; Deoxycytidine; Putrescine; Dulcose; H+; Cys-Gly; Deoxyadenosine; Methanol; Deoxyguanosine; H2S2O3; D-Galacturonate; L-Rhamnose; ala-L-glu-L; Glucuronate; Na+; Ala-Leu; Acetaldehyde; gly-glu-L; H2O; Sulfite; Cbl; Uridine; Vitamin B12; NH3; chromate; Gly-Gln; Tetrathionate; Co2+.

Boundary reactions, cytosol, leaves the system: p-Cresol; S-Adenosyl-4-methylthio-2-oxobutanoate; 5'-Deoxyadenosine; Biomass; glycogen(n-1).